1403338.3 (emmamglass/PATHGENN): Ubiquinone and other terpenoid-quinone biosynthesis
Organism: Porphyromonas gingivalis A7A1-28
16 reactions and 12 genes.
The model file names no subsystems; reactions are grouped by the subsystem or pathway that their identifiers have in BiGG, VMH, KEGG or MetaCyc, so a group may be only a fragment of its pathway.
The model names genes by KEGG entries, such as hmu:Hmuk_1274. These are probably homologs, not this organism's own genes.

reaction | equation | compartment | EC | gene rule | PMID
R08774 | 2-Polyprenyl-6-methoxy-1,4-benzoquinone + S-Adenosyl-L-methionine <-> 2-Polyprenyl-3-methyl-6-methoxy-1,4-benzoquinone + S-Adenosyl-homocysteine + H+ | cytosol | 2.1.1.201 | hmu:Hmuk_1274 or pgi:PG_0977 or pcre:NCTC12858_00265 | -
S-Adenosyl-L-Methione:Demethylmenaquinone Methyltransferase | 2dmmq7 + S-Adenosyl-L-methionine <-> mql7 + S-Adenosyl-homocysteine + H+ | cytosol | 2.1.1.163 | hmu:Hmuk_1274 or pgi:PG_0977 or pcre:NCTC12858_00265 | -
S-adenosyl-L-methione:demethylmenaquinol methyltransferase | Demethylmenaquinol + S-Adenosyl-L-methionine <-> Menaquinol + S-Adenosyl-homocysteine + H+ | cytosol | 2.1.1.163 | hmu:Hmuk_1274 or pgi:PG_0977 or pcre:NCTC12858_00265 | -
R05614 | 2-Octaprenyl-3-methyl-5-hydroxy-6-methoxy-1,4-benzoquinone + S-Adenosyl-L-methionine <-> Ubiquinone-8 + S-Adenosyl-homocysteine + 3 H+ | cytosol | 2.1.1.64 | nmx:NMA510612_0442 | -
S-Adenosyl-L-Methionine:3-(All-Trans-Octaprenyl)Benzene-1,2-Diol 2-O-Methyltransferase | 2-Octaprenyl-6-hydroxyphenol + S-Adenosyl-L-methionine <-> 2-Octaprenyl-6-methoxyphenol + S-Adenosyl-homocysteine + H+ | cytosol | 2.1.1.222 | nmx:NMA510612_0442 | -
S-Adenosyl-L-Methionine:3-Polyprenylcatechol 1-O-Methyltransferase; | 3-Polyprenylcatechol + S-Adenosyl-L-methionine <-> 2-Polyprenyl-6-methoxyphenol + S-Adenosyl-homocysteine + H+ | cytosol | 2.1.1.-, 2.1.1.222 | nmx:NMA510612_0442 | -
R08781 | 2-Polyprenyl-3-methyl-5-hydroxy-6-methoxy-1,4-benzoquinone + S-Adenosyl-L-methionine <-> S-Adenosyl-homocysteine + Q | cytosol | 2.1.1.114, 2.1.1.64 | nmx:NMA510612_0442 | -
Nadh:Menaquinone Oxidoreductase | NADH + H+ + mql7 <-> NAD + Menaquinol | cytosol | 1.6.5.2 | dwd:DSCW_49790 or cvi:CV_0290 | -
rxn03397_c | 2-Octaprenyl-6-methoxy-1,4-benzoquinone + S-Adenosyl-L-methionine -> 2-Octaprenyl-3-methyl-6-methoxy-1,4-benzoquinone + S-Adenosyl-homocysteine + H+ | cytosol | 2.1.1.201 | hmu:Hmuk_1274 or pgi:PG_0977 or pcre:NCTC12858_00265 | -
1,4-dihydroxy-2-naphthoyl-CoA hydrolase | 1,4-Dihydroxy-2-naphthoyl-CoA + H2O -> CoA + H+ + 1-4-Dihydroxy-2-naphthoate | cytosol | 3.1.2.28 | pet:PEIBARAKI_6760 | -
rxn04673 | 1-4-Dihydroxy-2-naphthoate + Phytyl diphosphate -> Demethylphylloquinone + CO2 + PPi + 2 H+ | cytosol | 2.5.1.- | pgt:PGTDC60_0052 | -
rxn04674 | Demethylphylloquinone + S-Adenosyl-L-methionine -> Vitamin K1 + S-Adenosyl-homocysteine + H+ | cytosol | 2.1.1.163 | hmu:Hmuk_1274 or pgi:PG_0977 or pcre:NCTC12858_00265 | -
4-Hydroxybenzoyl-CoA hydrolase | 4-Hydroxybenzoyl-CoA + H2O -> CoA + H+ + 4-Hydroxybenzoate | cytosol | 3.1.2.23 | ceb:B0D95_01235 | -
All-Trans-Octaprenyl-Diphosphate:4-Hydroxybenzoate 3-Octaprenyltransferase | 4-Hydroxybenzoate + Farnesylfarnesylgeraniol -> 3-Octaprenyl-4-hydroxybenzoate + PPi + H+ | cytosol | 2.5.1.-, 2.5.1.39 | ram:MCE_06840 | -
Polyisopentenylpyrolinate:4-hydroxybenzoate nonaprenyltransferase | Polyprenyl diphosphate + 4-Hydroxybenzoate <-> 4-Hydroxy-3-polyprenylbenzoate + PPi + H+ | cytosol | 2.5.1.-, 2.5.1.39 | ram:MCE_06840 | -
Tyrosine Transaminase | L-Tyrosine + 2-Oxoglutarate <-> p-hydroxyphenylpyruvate + L-Glutamate | cytosol | 2.6.1.1, 2.6.1.5, 2.6.1.57 | metz:METMT2_0222 or mdv:C5Q96_00430 | -